AGORA 1.03 Eubacterium sulci ATCC 35585: Folate metabolism
Organism: Eubacterium sulci ATCC 35585
19 reactions and 10 genes.

1. dihydrofolate synthase (DHFS), EC 6.3.2.12, 6.3.2.17
   ATP + Dihydropteroate + L-glutamate(1-) => ADP + 7,8-Dihydrofolate + H+ + phosphate  (cytosol)
   Genes: g.216330.CDS.406 and g.216330.CDS.406

2. dihydrofolate reductase (DHFOR2)
   7,8-Dihydrofolate + NADP+ <=> Folate + NADPH  (cytosol)
   Genes: g.216330.CDS.1148

3. Dihydrofolate Reductase (DHFR), EC 1.5.1.3
   7,8-Dihydrofolate + H+ + NADPH <=> NADP+ + 5,6,7,8-Tetrahydrofolate  (cytosol)
   Genes: g.216330.CDS.1148

4. TetrahydrofolateL-glutamate gamma-ligase (ADP-forming) (FPGS_tm), EC 6.3.2.17
   ATP + L-glutamate(1-) + 5,6,7,8-Tetrahydrofolate => ADP + H+ + phosphate + Tetrahydrofolyl-[Glu](2)  (cytosol)
   Genes: g.216330.CDS.406 and g.216330.CDS.406

5. Formate-Tetrahydrofolate Ligase (FTHFL)
   ATP + Formate + 5,6,7,8-Tetrahydrofolate => 10-Formyltetrahydrofolate + ADP + phosphate  (cytosol)
   Genes: g.216330.CDS.889

6. Folylpolyglutamate Synthetase (10Fthf) (FPGS7)
   10-Formyltetrahydrofolate + ATP + 4 L-glutamate(1-) => 10-formyltetrahydrofolate-[Glu](5) + ADP + 3 H2O + H+ + phosphate  (cytosol)
   Genes: g.216330.CDS.406 and g.216330.CDS.406

7. Methenyltetrahydrofolate Cyclohydrolase (MTHFC), EC 1.5.1.15, 3.5.4.9
   H2O + 5,10-Methenyltetrahydrofolate <=> 10-Formyltetrahydrofolate + H+  (cytosol)
   Genes: g.216330.CDS.889 or (g.216330.CDS.659 and g.216330.CDS.659)

8. Glutamate formiminotransferase (EC 2.1.2.5) @ Glutamate formyltransferase (GLUFORT)
   5-Formiminotetrahydrofolate + L-glutamate(1-) <=> N-Formimidoyl-L-glutamate + H+ + 5,6,7,8-Tetrahydrofolate  (cytosol)
   Genes: g.216330.CDS.81

9. Glycine Cleavage System (GLYCL), EC 1.4.4.2, 1.8.1.4, 2.1.2.10
   Glycine + NAD+ + 5,6,7,8-Tetrahydrofolate => CO2 + 5,10-Methylenetetrahydrofolate + NADH + Ammonium  (cytosol)
   Genes: g.216330.CDS.961

10. methylenetetrahydrofolate reductase NADPH2 (METFR)
   5-Methyltetrahydrofolate + NADP+ <=> 2 H+ + 5,10-Methylenetetrahydrofolate + NADPH  (cytosol)
   Genes: g.216330.CDS.577

11. Methylenetetrahydrofolate Dehydrogenase (NADP) (MTHFD), EC 1.5.1.5
   5,10-Methylenetetrahydrofolate + NADP+ <=> 5,10-Methenyltetrahydrofolate + NADPH  (cytosol)
   Genes: g.216330.CDS.659 and g.216330.CDS.659

12. aminomethyltransferase (FOMETR)
   5-formyltetrahydrofolate(2-) + H+ <=> H2O + 5,10-Methenyltetrahydrofolate  (cytosol)
   Genes: g.216330.CDS.961

13. Formiminotetrahydrofolate Cyclodeaminase (Ec 4.3.1.4) (FORTHFC)
   5-Formiminotetrahydrofolate + 2 H+ <=> 5,10-Methenyltetrahydrofolate + Ammonium  (cytosol)
   Genes: g.216330.CDS.540

14. Methylenetetrahydrofolate Dehydrogenase (NAD) (MTHFD2), EC 1.5.1.15
   5,10-Methylenetetrahydrofolate + NAD+ <=> 5,10-Methenyltetrahydrofolate + NADH  (cytosol)

15. 5-Methyltetrahydrofolate:NAD+ Oxidoreductase / Ec:1.5.1.20 (r0792)
   5-Methyltetrahydrofolate + NAD+ <=> 2 H+ + 5,10-Methylenetetrahydrofolate + NADH  (cytosol)
   Genes: g.216330.CDS.577

16. GTP 7, 8-8, 9-Dihydrolase (r0120), EC 3.5.4.16
   GTP + H2O => Formamidopyrimidine nucleoside triphosphate  (cytosol)
   Genes: g.216330.CDS.20 or g.216330.CDS.133

17. Formamidopyrimidine Nucleoside Triphosphate 7, 8-8, 9-Dihydrolase (r0775), EC 3.5.4.16
   Formamidopyrimidine nucleoside triphosphate + H2O => 2,5-Diaminopyrimidine nucleoside triphosphate + Formate + H+  (cytosol)
   Genes: g.216330.CDS.20 or g.216330.CDS.133

18. GTP 7, 8-8, 9-Dihydrolase (r0777), EC 3.5.4.16
   2,5-Diaminopyrimidine nucleoside triphosphate => 2,5-Diamino-6-(5-triphosphoryl-3,4-trihydroxy-2-oxopentyl)- amino-4-oxopyrimidine  (cytosol)
   Genes: g.216330.CDS.20 or g.216330.CDS.133

19. 2-Amino-4-Hydroxy-6- (Erythro-1, 2, 3-Trihydroxypropyl) Dihydropteridine Triphosphate 7, 8-8, 9-Dihydrolase (r0708), EC 3.5.4.16
   7,8-dihydroneopterin 3-triphosphate(4-) + H2O => 2,5-Diamino-6-(5-triphosphoryl-3,4-trihydroxy-2-oxopentyl)- amino-4-oxopyrimidine  (cytosol)
   Genes: g.216330.CDS.133 or g.216330.CDS.20